Cardiolipin Biosynthesis CL(16:1(9Z)/16:0/18:1(9Z)/16:1(9Z)) (SMP0027505, PW028382)

Organism: Homo sapiens
Category: Metabolic

Steps:
1. NADH + Dihydroxyacetone phosphate + Hydrogen Ion => NAD + Glycerol 3-phosphate; catalyst: Glycerol-3-phosphate dehydrogenase [NAD(+)], cytoplasmic (GPD1)
2. Palmitoleyl-CoA + Glycerol 3-phosphate => Coenzyme A + LPA(16:1(9Z)/0:0); catalyst: Glycerol-3-phosphate acyltransferase 1, mitochondrial (GPAM)
3. LPA(16:1(9Z)/0:0) + Palmityl-CoA => Coenzyme A + PA(16:1(9Z)/16:0); catalyst: 1-acyl-sn-glycerol-3-phosphate acyltransferase epsilon (AGPAT5)
4. Cytidine triphosphate + PA(16:1(9Z)/16:0) => CDP-DG(16:1(9Z)/16:0) + Pyrophosphate; catalyst: Phosphatidate cytidylyltransferase 2 (CDS2); EC 2.7.7.41
5. CDP-DG(16:1(9Z)/16:0) + Glycerol 3-phosphate => Cytidine monophosphate + PGP(16:1(9Z)/16:0); catalyst: CDP-diacylglycerol--glycerol-3-phosphate 3-phosphatidyltransferase, mitochondrial (PGS1); EC 2.7.8.5
6. PGP(16:1(9Z)/16:0) + Water => PG(16:1(9Z)/16:0) + Phosphate; catalyst: Phosphatidylglycerophosphatase and protein-tyrosine phosphatase 1 (PTPMT1)
7. PG(16:1(9Z)/16:0) + CDP-DG(18:1(9Z)/16:1(9Z)) => Cytidine monophosphate + CL(16:1(9Z)/16:0/18:1(9Z)/16:1(9Z)); catalyst: Cardiolipin synthase (CRLS1)

Linked pathways:
Glycolysis via Dihydroxyacetone phosphate

Proteins:
Phosphatidate cytidylyltransferase 2 (CDS2, O95674); Cardiolipin synthase (CRLS1, Q9UJA2); CDP-diacylglycerol--glycerol-3-phosphate 3-phosphatidyltransferase, mitochondrial (PGS1, Q32NB8); Glycerol-3-phosphate acyltransferase 1, mitochondrial (GPAM, Q9HCL2); Glycerol-3-phosphate dehydrogenase [NAD(+)], cytoplasmic (GPD1, P21695); Phosphatidylglycerophosphatase and protein-tyrosine phosphatase 1 (PTPMT1, Q8WUK0); 1-acyl-sn-glycerol-3-phosphate acyltransferase epsilon (AGPAT5, Q9NUQ2)

Metabolites:
CDP-DG(16:1(9Z)/16:0); CDP-DG(18:1(9Z)/16:1(9Z)); CL(16:1(9Z)/16:0/18:1(9Z)/16:1(9Z)); Coenzyme A; Cytidine monophosphate; Cytidine triphosphate; Dihydroxyacetone phosphate; Glycerol 3-phosphate; Hydrogen Ion; LPA(16:1(9Z)/0:0); NAD; NADH; PA(16:1(9Z)/16:0); PG(16:1(9Z)/16:0); PGP(16:1(9Z)/16:0); Palmitoleyl-CoA; Palmityl-CoA; Phosphate; Pyrophosphate; Water

Description:
Cardiolipin (CL) is an important component of the inner mitochondrial membrane where it constitutes about 20% of the total lipid composition. It is essential for the optimal function of numerous enzymes that are involved in mitochondrial energy metabolism. (Wikipedia) Cardiolipin biosynthesis occurs mainly in the mitochondria, but there also exists an alternative synthesis route for CDP-diacylglycerol that takes place in the endoplasmic reticulum. This second route may supplement this pathway. All membrane-localized enzymes are coloured dark green in the image. First, dihydroxyacetone phosphate (or glycerone phosphate) from glycolysis is used by the cytosolic enzyme glycerol-3-phosphate dehydrogenase [NAD(+)] to synthesize sn-glycerol 3-phosphate. Second, the mitochondrial outer membrane enzyme glycerol-3-phosphate acyltransferase esterifies an acyl-group to the sn-1 position of sn-glycerol 3-phosphate to form 1-acyl-sn-glycerol 3-phosphate (lysophosphatidic acid or LPA). Third, the enzyme 1-acyl-sn-glycerol-3-phosphate acyltransferase converts LPA into phosphatidic acid (PA or 1,2-diacyl-sn-glycerol 3-phosphate) by esterifying an acyl-group to the sn-2 position of the glycerol backbone. PA is then transferred to the inner mitochondrial membrane to continue cardiolipin synthesis. Fourth, magnesium-dependent phosphatidate cytidylyltransferase catalyzes the conversion of PA into CDP-diacylglycerol. Fifth, CDP-diacylglycerol--glycerol-3-phosphate 3-phosphatidyltransferase synthesizes phosphatidylglycerophosphate (PGP). Sixth, phosphatidylglycerophosphatase and protein-tyrosine phosphatase dephosphorylates PGP to form phosphatidylglycerol (PG). Last, cardiolipin synthase catalyzes the synthesis of cardiolipin by transferring a phosphatidyl group from a second CDP-diacylglycerol to PG. It requires a divalent metal cation cofactor.

References:
PMID 16678169, PMID 21173190, PMID 22409430, PMID 18238778, PMID 16460752, PMID 24549054, PMID 7772607, PMID 14702039, PMID 17974005